# Fatty acid metabolism - Pantoea eucalypti
KEGG pathway pey01212
Organism: Pantoea eucalypti (Prokaryotes > Bacteria > Enterobacteria > Pantoea)
The steps and any description are KEGG's general ones. This genome's genes are matched to them by orthology.
Class: Pathway map

## Fatty acid biosynthesis, elongation (module M00083, complete in this genome)
Step 1: Acetyl-[acyl-carrier protein] + Malonyl-[acyl-carrier protein] => Acetoacetyl-[acp]. Acetyl-[acyl-carrier protein] + Malonyl-[acyl-carrier protein] <=> Acetoacetyl-[acp] + CO2 + Acyl-carrier protein (R04355, EC 2.3.1.179, 2.3.1.41). Catalysed by 3-oxoacyl-[acyl-carrier-protein] synthase I: fabB (EE896_05995), EE896_12350; 3-oxoacyl-[acyl-carrier-protein] synthase II: fabF (EE896_12095), EE896_12335, fabF (EE896_21460).
Step 2: Acetoacetyl-[acp] => (3R)-3-Hydroxybutanoyl-[acyl-carrier protein]. (3R)-3-Hydroxybutanoyl-[acyl-carrier protein] + NADP+ <=> Acetoacetyl-[acp] + NADPH + H+ (R04533, EC 1.1.1.100). Catalysed by 3-oxoacyl-[acyl-carrier protein] reductase: fabG (EE896_12105), fabG (EE896_12340), EE896_16980.
Step 3: (3R)-3-Hydroxybutanoyl-[acyl-carrier protein] => But-2-enoyl-[acyl-carrier protein]. (3R)-3-Hydroxybutanoyl-[acyl-carrier protein] <=> But-2-enoyl-[acyl-carrier protein] + H2O (R04428, EC 4.2.1.59). Catalysed by 3-hydroxyacyl-[acyl-carrier protein] dehydratase / trans-2-decenoyl-[acyl-carrier protein] isomerase: fabA (EE896_12715); 3-hydroxyacyl-[acyl-carrier-protein] dehydratase: fabZ (EE896_15525).
Step 4: But-2-enoyl-[acyl-carrier protein] => Butyryl-[acp]. Butyryl-[acp] + NAD+ <=> But-2-enoyl-[acyl-carrier protein] + NADH + H+ (R04429, EC 1.3.1.9). Catalysed by enoyl-[acyl-carrier protein] reductase I: fabI (EE896_09055). Alternatively: Butyryl-[acp] + NADP+ <=> But-2-enoyl-[acyl-carrier protein] + NADPH + H+ (R04430, EC 1.3.1.10). Catalysed by enoyl-[acyl-carrier protein] reductase I: fabI.
Step 5: Butyryl-[acp] + Malonyl-[acyl-carrier protein] => 3-Oxohexanoyl-[acp]. Butyryl-[acp] + Malonyl-[acyl-carrier protein] <=> 3-Oxohexanoyl-[acp] + CO2 + Acyl-carrier protein (R04952, EC 2.3.1.179, 2.3.1.41). Catalysed by 3-oxoacyl-[acyl-carrier-protein] synthase I: fabB, EE896_12350; 3-oxoacyl-[acyl-carrier-protein] synthase II: fabF, EE896_12335.
Step 6: 3-Oxohexanoyl-[acp] => (3R)-3-Hydroxyhexanoyl-[acyl-carrier protein]. (3R)-3-Hydroxyhexanoyl-[acyl-carrier protein] + NADP+ <=> 3-Oxohexanoyl-[acp] + NADPH + H+ (R04953, EC 1.1.1.100). Catalysed by 3-oxoacyl-[acyl-carrier protein] reductase: fabG, EE896_16980.
Step 7: (3R)-3-Hydroxyhexanoyl-[acyl-carrier protein] => trans-Hex-2-enoyl-[acp]. (3R)-3-Hydroxyhexanoyl-[acyl-carrier protein] <=> trans-Hex-2-enoyl-[acp] + H2O (R04954, EC 4.2.1.59). Catalysed by 3-hydroxyacyl-[acyl-carrier protein] dehydratase / trans-2-decenoyl-[acyl-carrier protein] isomerase: fabA; 3-hydroxyacyl-[acyl-carrier-protein] dehydratase: fabZ.
Step 8: trans-Hex-2-enoyl-[acp] => Hexanoyl-[acp]. Hexanoyl-[acp] + NAD+ <=> trans-Hex-2-enoyl-[acp] + NADH + H+ (R04955, EC 1.3.1.9). Catalysed by enoyl-[acyl-carrier protein] reductase I: fabI. Alternatively: Hexanoyl-[acp] + NADP+ <=> trans-Hex-2-enoyl-[acp] + NADPH + H+ (R04956, EC 1.3.1.10). Catalysed by enoyl-[acyl-carrier protein] reductase I: fabI.
Step 9: Hexanoyl-[acp] + Malonyl-[acyl-carrier protein] => 3-Oxooctanoyl-[acp]. Hexanoyl-[acp] + Malonyl-[acyl-carrier protein] <=> 3-Oxooctanoyl-[acp] + CO2 + Acyl-carrier protein (R04957, EC 2.3.1.179, 2.3.1.41). Catalysed by 3-oxoacyl-[acyl-carrier-protein] synthase I: fabB, EE896_12350; 3-oxoacyl-[acyl-carrier-protein] synthase II: fabF, EE896_12335.
Step 10: 3-Oxooctanoyl-[acp] => (3R)-3-Hydroxyoctanoyl-[acyl-carrier protein]. (3R)-3-Hydroxyoctanoyl-[acyl-carrier protein] + NADP+ <=> 3-Oxooctanoyl-[acp] + NADPH + H+ (R04536, EC 1.1.1.100). Catalysed by 3-oxoacyl-[acyl-carrier protein] reductase: fabG, EE896_16980.
Step 11: (3R)-3-Hydroxyoctanoyl-[acyl-carrier protein] => trans-Oct-2-enoyl-[acp]. (3R)-3-Hydroxyoctanoyl-[acyl-carrier protein] <=> trans-Oct-2-enoyl-[acp] + H2O (R04537, EC 4.2.1.59). Catalysed by 3-hydroxyacyl-[acyl-carrier protein] dehydratase / trans-2-decenoyl-[acyl-carrier protein] isomerase: fabA; 3-hydroxyacyl-[acyl-carrier-protein] dehydratase: fabZ.
Step 12: trans-Oct-2-enoyl-[acp] => Octanoyl-[acp]. Octanoyl-[acp] + NAD+ <=> trans-Oct-2-enoyl-[acp] + NADH + H+ (R04958, EC 1.3.1.9). Catalysed by enoyl-[acyl-carrier protein] reductase I: fabI. Alternatively: Octanoyl-[acp] + NADP+ <=> trans-Oct-2-enoyl-[acp] + NADPH + H+ (R04959, EC 1.3.1.10). Catalysed by enoyl-[acyl-carrier protein] reductase I: fabI.
Step 13: Octanoyl-[acp] + Malonyl-[acyl-carrier protein] => 3-Oxodecanoyl-[acp]. Octanoyl-[acp] + Malonyl-[acyl-carrier protein] <=> 3-Oxodecanoyl-[acp] + CO2 + Acyl-carrier protein (R04960, EC 2.3.1.179, 2.3.1.41). Catalysed by 3-oxoacyl-[acyl-carrier-protein] synthase I: fabB, EE896_12350; 3-oxoacyl-[acyl-carrier-protein] synthase II: fabF, EE896_12335.
Step 14: 3-Oxodecanoyl-[acp] => (3R)-3-Hydroxydecanoyl-[acyl-carrier protein]. (3R)-3-Hydroxydecanoyl-[acyl-carrier protein] + NADP+ <=> 3-Oxodecanoyl-[acp] + NADPH (R04534, EC 1.1.1.100). Catalysed by 3-oxoacyl-[acyl-carrier protein] reductase: fabG, EE896_16980.
Step 15: (3R)-3-Hydroxydecanoyl-[acyl-carrier protein] => trans-Dec-2-enoyl-[acp]. (3R)-3-Hydroxydecanoyl-[acyl-carrier protein] <=> trans-Dec-2-enoyl-[acp] + H2O (R04535, EC 4.2.1.59). Catalysed by 3-hydroxyacyl-[acyl-carrier protein] dehydratase / trans-2-decenoyl-[acyl-carrier protein] isomerase: fabA; 3-hydroxyacyl-[acyl-carrier-protein] dehydratase: fabZ.
Step 16: trans-Dec-2-enoyl-[acp] => Decanoyl-[acp]. Decanoyl-[acp] + NAD+ <=> trans-Dec-2-enoyl-[acp] + NADH + H+ (R04961, EC 1.3.1.9). Catalysed by enoyl-[acyl-carrier protein] reductase I: fabI. Alternatively: Decanoyl-[acp] + NADP+ <=> trans-Dec-2-enoyl-[acp] + NADPH + H+ (R04962, EC 1.3.1.10). Catalysed by enoyl-[acyl-carrier protein] reductase I: fabI.
Step 17: Decanoyl-[acp] + Malonyl-[acyl-carrier protein] => 3-Oxododecanoyl-[acp]. Decanoyl-[acp] + Malonyl-[acyl-carrier protein] <=> 3-Oxododecanoyl-[acp] + CO2 + Acyl-carrier protein (R04963, EC 2.3.1.179, 2.3.1.41). Catalysed by 3-oxoacyl-[acyl-carrier-protein] synthase I: fabB, EE896_12350; 3-oxoacyl-[acyl-carrier-protein] synthase II: fabF, EE896_12335.
Step 18: 3-Oxododecanoyl-[acp] => (3R)-3-Hydroxydodecanoyl-[acyl-carrier protein]. (3R)-3-Hydroxydodecanoyl-[acyl-carrier protein] + NADP+ <=> 3-Oxododecanoyl-[acp] + NADPH + H+ (R04964, EC 1.1.1.100). Catalysed by 3-oxoacyl-[acyl-carrier protein] reductase: fabG, EE896_16980.
Step 19: (3R)-3-Hydroxydodecanoyl-[acyl-carrier protein] => trans-Dodec-2-enoyl-[acp]. (3R)-3-Hydroxydodecanoyl-[acyl-carrier protein] <=> trans-Dodec-2-enoyl-[acp] + H2O (R04965, EC 4.2.1.59). Catalysed by 3-hydroxyacyl-[acyl-carrier protein] dehydratase / trans-2-decenoyl-[acyl-carrier protein] isomerase: fabA; 3-hydroxyacyl-[acyl-carrier-protein] dehydratase: fabZ.
Step 20: trans-Dodec-2-enoyl-[acp] => Dodecanoyl-[acyl-carrier protein]. Dodecanoyl-[acyl-carrier protein] + NAD+ <=> trans-Dodec-2-enoyl-[acp] + NADH + H+ (R04724, EC 1.3.1.9). Catalysed by enoyl-[acyl-carrier protein] reductase I: fabI. Alternatively: Dodecanoyl-[acyl-carrier protein] + NADP+ <=> trans-Dodec-2-enoyl-[acp] + NADPH + H+ (R04725, EC 1.3.1.10). Catalysed by enoyl-[acyl-carrier protein] reductase I: fabI.
Step 21: Dodecanoyl-[acyl-carrier protein] + Malonyl-[acyl-carrier protein] => 3-Oxotetradecanoyl-[acp]. Dodecanoyl-[acyl-carrier protein] + Malonyl-[acyl-carrier protein] <=> 3-Oxotetradecanoyl-[acp] + CO2 + Acyl-carrier protein (R04726, EC 2.3.1.179, 2.3.1.41). Catalysed by 3-oxoacyl-[acyl-carrier-protein] synthase I: fabB, EE896_12350; 3-oxoacyl-[acyl-carrier-protein] synthase II: fabF, EE896_12335.
Step 22: 3-Oxotetradecanoyl-[acp] => (3R)-3-Hydroxytetradecanoyl-[acyl-carrier protein]. (3R)-3-Hydroxytetradecanoyl-[acyl-carrier protein] + NADP+ <=> 3-Oxotetradecanoyl-[acp] + NADPH + H+ (R04566, EC 1.1.1.100). Catalysed by 3-oxoacyl-[acyl-carrier protein] reductase: fabG, EE896_16980.
Step 23: (3R)-3-Hydroxytetradecanoyl-[acyl-carrier protein] => trans-Tetradec-2-enoyl-[acp]. (3R)-3-Hydroxytetradecanoyl-[acyl-carrier protein] <=> trans-Tetradec-2-enoyl-[acp] + H2O (R04568, EC 4.2.1.59). Catalysed by 3-hydroxyacyl-[acyl-carrier protein] dehydratase / trans-2-decenoyl-[acyl-carrier protein] isomerase: fabA; 3-hydroxyacyl-[acyl-carrier-protein] dehydratase: fabZ.
Step 24: trans-Tetradec-2-enoyl-[acp] => Tetradecanoyl-[acp]. Tetradecanoyl-[acp] + NAD+ <=> trans-Tetradec-2-enoyl-[acp] + NADH + H+ (R04966, EC 1.3.1.9). Catalysed by enoyl-[acyl-carrier protein] reductase I: fabI. Alternatively: Tetradecanoyl-[acp] + NADP+ <=> trans-Tetradec-2-enoyl-[acp] + NADPH + H+ (R04967, EC 1.3.1.10). Catalysed by enoyl-[acyl-carrier protein] reductase I: fabI.
Step 25: Tetradecanoyl-[acp] + Malonyl-[acyl-carrier protein] => 3-Oxohexadecanoyl-[acp]. Tetradecanoyl-[acp] + Malonyl-[acyl-carrier protein] <=> 3-Oxohexadecanoyl-[acp] + CO2 + Acyl-carrier protein (R04968, EC 2.3.1.179, 2.3.1.41). Catalysed by 3-oxoacyl-[acyl-carrier-protein] synthase I: fabB, EE896_12350; 3-oxoacyl-[acyl-carrier-protein] synthase II: fabF, EE896_12335.
Step 26: 3-Oxohexadecanoyl-[acp] => (3R)-3-Hydroxypalmitoyl-[acyl-carrier protein]. (3R)-3-Hydroxypalmitoyl-[acyl-carrier protein] + NADP+ <=> 3-Oxohexadecanoyl-[acp] + NADPH + H+ (R04543, EC 1.1.1.100). Catalysed by 3-oxoacyl-[acyl-carrier protein] reductase: fabG, EE896_16980.
Step 27: (3R)-3-Hydroxypalmitoyl-[acyl-carrier protein] => trans-Hexadec-2-enoyl-[acp]. (3R)-3-Hydroxypalmitoyl-[acyl-carrier protein] <=> trans-Hexadec-2-enoyl-[acp] + H2O (R04544, EC 4.2.1.59). Catalysed by 3-hydroxyacyl-[acyl-carrier protein] dehydratase / trans-2-decenoyl-[acyl-carrier protein] isomerase: fabA; 3-hydroxyacyl-[acyl-carrier-protein] dehydratase: fabZ.
Step 28: trans-Hexadec-2-enoyl-[acp] => Hexadecanoyl-[acp]. Hexadecanoyl-[acp] + NAD+ <=> trans-Hexadec-2-enoyl-[acp] + NADH + H+ (R04969, EC 1.3.1.9). Catalysed by enoyl-[acyl-carrier protein] reductase I: fabI. Alternatively: Hexadecanoyl-[acp] + NADP+ <=> trans-Hexadec-2-enoyl-[acp] + NADPH + H+ (R04970, EC 1.3.1.10). Catalysed by enoyl-[acyl-carrier protein] reductase I: fabI.

## beta-Oxidation (module M00087, complete in this genome)
Step 1: Palmitoyl-CoA => trans-Hexadec-2-enoyl-CoA. Palmitoyl-CoA + FAD <=> trans-Hexadec-2-enoyl-CoA + FADH2 (R01279, EC 1.3.99.-). Catalysed by acyl-CoA dehydrogenase: EE896_15245.
Step 2: trans-Hexadec-2-enoyl-CoA <=> (S)-3-Hydroxyhexadecanoyl-CoA. (S)-3-Hydroxyhexadecanoyl-CoA <=> trans-Hexadec-2-enoyl-CoA + H2O (R04738, EC 4.2.1.17). Catalysed by 3-hydroxyacyl-CoA dehydrogenase / enoyl-CoA hydratase / 3-hydroxybutyryl-CoA epimerase: fadJ (EE896_05945); 3-hydroxyacyl-CoA dehydrogenase / enoyl-CoA hydratase / 3-hydroxybutyryl-CoA epimerase / enoyl-CoA isomerase: fadB (EE896_18110).
Step 3: (S)-3-Hydroxyhexadecanoyl-CoA <=> 3-Oxopalmitoyl-CoA. (S)-3-Hydroxyhexadecanoyl-CoA + NAD+ <=> 3-Oxopalmitoyl-CoA + NADH + H+ (R04737, EC 1.1.1.35). Catalysed by 3-hydroxyacyl-CoA dehydrogenase / enoyl-CoA hydratase / 3-hydroxybutyryl-CoA epimerase: fadJ; 3-hydroxyacyl-CoA dehydrogenase / enoyl-CoA hydratase / 3-hydroxybutyryl-CoA epimerase / enoyl-CoA isomerase: fadB.
Step 4: 3-Oxopalmitoyl-CoA <=> Tetradecanoyl-CoA + Acetyl-CoA. Tetradecanoyl-CoA + Acetyl-CoA <=> CoA + 3-Oxopalmitoyl-CoA (R03991, EC 2.3.1.16). Catalysed by acetyl-CoA acyltransferase: fadI (EE896_05940), fadA (EE896_18115).
Step 5: Tetradecanoyl-CoA => trans-Tetradec-2-enoyl-CoA. Tetradecanoyl-CoA + FAD <=> trans-Tetradec-2-enoyl-CoA + FADH2 (R03990, EC 1.3.99.-). Catalysed by acyl-CoA dehydrogenase: EE896_15245.
Step 6: trans-Tetradec-2-enoyl-CoA <=> (S)-3-Hydroxytetradecanoyl-CoA. (S)-3-Hydroxytetradecanoyl-CoA <=> trans-Tetradec-2-enoyl-CoA + H2O (R04740, EC 4.2.1.17). Catalysed by 3-hydroxyacyl-CoA dehydrogenase / enoyl-CoA hydratase / 3-hydroxybutyryl-CoA epimerase: fadJ; 3-hydroxyacyl-CoA dehydrogenase / enoyl-CoA hydratase / 3-hydroxybutyryl-CoA epimerase / enoyl-CoA isomerase: fadB.
Step 7: (S)-3-Hydroxytetradecanoyl-CoA <=> 3-Oxotetradecanoyl-CoA. (S)-3-Hydroxytetradecanoyl-CoA + NAD+ <=> 3-Oxotetradecanoyl-CoA + NADH (R04739, EC 1.1.1.35). Catalysed by 3-hydroxyacyl-CoA dehydrogenase / enoyl-CoA hydratase / 3-hydroxybutyryl-CoA epimerase: fadJ; 3-hydroxyacyl-CoA dehydrogenase / enoyl-CoA hydratase / 3-hydroxybutyryl-CoA epimerase / enoyl-CoA isomerase: fadB.
Step 8: 3-Oxotetradecanoyl-CoA <=> Lauroyl-CoA + Acetyl-CoA. Lauroyl-CoA + Acetyl-CoA <=> CoA + 3-Oxotetradecanoyl-CoA (R03858, EC 2.3.1.16). Catalysed by acetyl-CoA acyltransferase: fadI, fadA.
Step 9: Lauroyl-CoA => 2-trans-Dodecenoyl-CoA. Lauroyl-CoA + FAD <=> 2-trans-Dodecenoyl-CoA + FADH2 (R03857, EC 1.3.99.-). Catalysed by acyl-CoA dehydrogenase: EE896_15245.
Step 10: 2-trans-Dodecenoyl-CoA <=> (S)-3-Hydroxydodecanoyl-CoA. (S)-3-Hydroxydodecanoyl-CoA <=> 2-trans-Dodecenoyl-CoA + H2O (R04170, EC 4.2.1.17). Catalysed by 3-hydroxyacyl-CoA dehydrogenase / enoyl-CoA hydratase / 3-hydroxybutyryl-CoA epimerase: fadJ; 3-hydroxyacyl-CoA dehydrogenase / enoyl-CoA hydratase / 3-hydroxybutyryl-CoA epimerase / enoyl-CoA isomerase: fadB.
Step 11: (S)-3-Hydroxydodecanoyl-CoA <=> 3-Oxododecanoyl-CoA. (S)-3-Hydroxydodecanoyl-CoA + NAD+ <=> 3-Oxododecanoyl-CoA + NADH + H+ (R04741, EC 1.1.1.35). Catalysed by 3-hydroxyacyl-CoA dehydrogenase / enoyl-CoA hydratase / 3-hydroxybutyryl-CoA epimerase: fadJ; 3-hydroxyacyl-CoA dehydrogenase / enoyl-CoA hydratase / 3-hydroxybutyryl-CoA epimerase / enoyl-CoA isomerase: fadB.
Step 12: 3-Oxododecanoyl-CoA <=> Decanoyl-CoA + Acetyl-CoA. Decanoyl-CoA + Acetyl-CoA <=> CoA + 3-Oxododecanoyl-CoA (R04742, EC 2.3.1.16). Catalysed by acetyl-CoA acyltransferase: fadI, fadA.
Step 13: Decanoyl-CoA => trans-Dec-2-enoyl-CoA. Decanoyl-CoA + FAD <=> trans-Dec-2-enoyl-CoA + FADH2 (R04754, EC 1.3.99.-). Catalysed by acyl-CoA dehydrogenase: EE896_15245.
Step 14: trans-Dec-2-enoyl-CoA <=> (S)-Hydroxydecanoyl-CoA. (S)-Hydroxydecanoyl-CoA <=> trans-Dec-2-enoyl-CoA + H2O (R04744, EC 4.2.1.17). Catalysed by 3-hydroxyacyl-CoA dehydrogenase / enoyl-CoA hydratase / 3-hydroxybutyryl-CoA epimerase: fadJ; 3-hydroxyacyl-CoA dehydrogenase / enoyl-CoA hydratase / 3-hydroxybutyryl-CoA epimerase / enoyl-CoA isomerase: fadB.
Step 15: (S)-Hydroxydecanoyl-CoA <=> 3-Oxodecanoyl-CoA. Reaction R04743. No gene is listed for this step.
Step 16: 3-Oxodecanoyl-CoA <=> Octanoyl-CoA + Acetyl-CoA. Octanoyl-CoA + Acetyl-CoA <=> CoA + 3-Oxodecanoyl-CoA (R03778, EC 2.3.1.16). Catalysed by acetyl-CoA acyltransferase: fadI, fadA.
Step 17: Octanoyl-CoA => trans-Oct-2-enoyl-CoA. Octanoyl-CoA + FAD <=> trans-Oct-2-enoyl-CoA + FADH2 (R03777, EC 1.3.99.-). Catalysed by acyl-CoA dehydrogenase: EE896_15245.
Step 18: trans-Oct-2-enoyl-CoA <=> (S)-3-Hydroxyoctanoyl-CoA. (S)-3-Hydroxyoctanoyl-CoA <=> trans-Oct-2-enoyl-CoA + H2O (R04746, EC 4.2.1.17). Catalysed by 3-hydroxyacyl-CoA dehydrogenase / enoyl-CoA hydratase / 3-hydroxybutyryl-CoA epimerase: fadJ; 3-hydroxyacyl-CoA dehydrogenase / enoyl-CoA hydratase / 3-hydroxybutyryl-CoA epimerase / enoyl-CoA isomerase: fadB.
Step 19: (S)-3-Hydroxyoctanoyl-CoA <=> 3-Oxooctanoyl-CoA. (S)-3-Hydroxyoctanoyl-CoA + NAD+ <=> 3-Oxooctanoyl-CoA + NADH + H+ (R04745, EC 1.1.1.35). Catalysed by 3-hydroxyacyl-CoA dehydrogenase / enoyl-CoA hydratase / 3-hydroxybutyryl-CoA epimerase: fadJ; 3-hydroxyacyl-CoA dehydrogenase / enoyl-CoA hydratase / 3-hydroxybutyryl-CoA epimerase / enoyl-CoA isomerase: fadB.
Step 20: 3-Oxooctanoyl-CoA <=> Hexanoyl-CoA + Acetyl-CoA. Hexanoyl-CoA + Acetyl-CoA <=> CoA + 3-Oxooctanoyl-CoA (R04747, EC 2.3.1.16). Catalysed by acetyl-CoA acyltransferase: fadI, fadA.
Step 21: Hexanoyl-CoA => trans-Hex-2-enoyl-CoA. Hexanoyl-CoA + FAD <=> trans-Hex-2-enoyl-CoA + FADH2 (R04751, EC 1.3.99.-). Catalysed by acyl-CoA dehydrogenase: EE896_15245.
Step 22: trans-Hex-2-enoyl-CoA <=> (S)-Hydroxyhexanoyl-CoA. (S)-Hydroxyhexanoyl-CoA <=> trans-Hex-2-enoyl-CoA + H2O (R04749, EC 4.2.1.17). Catalysed by 3-hydroxyacyl-CoA dehydrogenase / enoyl-CoA hydratase / 3-hydroxybutyryl-CoA epimerase: fadJ; 3-hydroxyacyl-CoA dehydrogenase / enoyl-CoA hydratase / 3-hydroxybutyryl-CoA epimerase / enoyl-CoA isomerase: fadB.
Step 23: (S)-Hydroxyhexanoyl-CoA <=> 3-Oxohexanoyl-CoA. (S)-Hydroxyhexanoyl-CoA + NAD+ <=> 3-Oxohexanoyl-CoA + NADH + H+ (R04748, EC 1.1.1.35). Catalysed by 3-hydroxyacyl-CoA dehydrogenase / enoyl-CoA hydratase / 3-hydroxybutyryl-CoA epimerase: fadJ; 3-hydroxyacyl-CoA dehydrogenase / enoyl-CoA hydratase / 3-hydroxybutyryl-CoA epimerase / enoyl-CoA isomerase: fadB.
Step 24: 3-Oxohexanoyl-CoA <=> Butanoyl-CoA + Acetyl-CoA. Acetyl-CoA + Butanoyl-CoA <=> CoA + 3-Oxohexanoyl-CoA (R01177, EC 2.3.1.16). Catalysed by acetyl-CoA acyltransferase: fadI, fadA.
Step 25: Butanoyl-CoA <=> Crotonoyl-CoA. Butanoyl-CoA + FAD <=> FADH2 + Crotonoyl-CoA (R01175, EC 1.3.99.-). Catalysed by acyl-CoA dehydrogenase: EE896_15245.
Step 26: Crotonoyl-CoA <=> (S)-3-Hydroxybutanoyl-CoA. (S)-3-Hydroxybutanoyl-CoA <=> Crotonoyl-CoA + H2O (R03026, EC 4.2.1.17). Catalysed by 3-hydroxyacyl-CoA dehydrogenase / enoyl-CoA hydratase / 3-hydroxybutyryl-CoA epimerase: fadJ; 3-hydroxyacyl-CoA dehydrogenase / enoyl-CoA hydratase / 3-hydroxybutyryl-CoA epimerase / enoyl-CoA isomerase: fadB.
Step 27: (S)-3-Hydroxybutanoyl-CoA <=> Acetoacetyl-CoA. (S)-3-Hydroxybutanoyl-CoA + NAD+ <=> Acetoacetyl-CoA + NADH + H+ (R01975, EC 1.1.1.35). Catalysed by 3-hydroxyacyl-CoA dehydrogenase / enoyl-CoA hydratase / 3-hydroxybutyryl-CoA epimerase: fadJ; 3-hydroxyacyl-CoA dehydrogenase / enoyl-CoA hydratase / 3-hydroxybutyryl-CoA epimerase / enoyl-CoA isomerase: fadB.
Step 28: Acetoacetyl-CoA <=> Acetyl-CoA. 2 Acetyl-CoA <=> CoA + Acetoacetyl-CoA (R00238, EC 2.3.1.16). Catalysed by acetyl-CoA acyltransferase: fadI, fadA.

## Fatty acid biosynthesis, initiation (module M00082, complete in this genome)
Step 1: Acetyl-CoA => Malonyl-CoA. ATP + Acetyl-CoA + HCO3- <=> ADP + Orthophosphate + Malonyl-CoA (R00742, EC 6.4.1.2). Catalysed by acetyl-CoA carboxylase, biotin carboxylase subunit: accC (EE896_02405); acetyl-CoA carboxylase carboxyl transferase subunit alpha: accA (EE896_15500); acetyl-CoA carboxylase carboxyl transferase subunit beta: accD (EE896_06070); acetyl-CoA carboxylase biotin carboxyl carrier protein: accB (EE896_02410).
Step 2: Malonyl-CoA => Malonyl-[acyl-carrier protein]. Malonyl-CoA + Acyl-carrier protein <=> CoA + Malonyl-[acyl-carrier protein] (R01626, EC 2.3.1.39). Catalysed by [acyl-carrier-protein] S-malonyltransferase: fabD (EE896_12110).
Step 3: From the substrate of step 1: Acetyl-CoA => Acetyl-[acyl-carrier protein]. Reaction R01624. No gene is listed for this step.
Step 4: Acetyl-[acyl-carrier protein] + Malonyl-[acyl-carrier protein] => Acetoacetyl-[acp]. Reaction R04355 (fabB, EE896_12350, fabF, EE896_12335), as in step 1 of module M00083.
Alternative to steps 3-4: Acetyl-CoA + Malonyl-[acyl-carrier protein] => Acetoacetyl-[acp]. Acetyl-CoA + Malonyl-[acyl-carrier protein] <=> Acetoacetyl-[acp] + CoA + CO2 (R10707, EC 2.3.1.180). Catalysed by 3-oxoacyl-[acyl-carrier-protein] synthase III: fabH (EE896_12115).

## Further reactions
Hexadecanoic acid => Palmitoyl-CoA. ATP + Hexadecanoic acid + CoA <=> AMP + Palmitoyl-CoA + Diphosphate (R01280, EC 6.2.1.3). Catalysed by long-chain-fatty-acid---CoA ligase: fadD (EE896_08525).
Hexadecanoyl-[acp] => 3-Oxostearoyl-[acp]. Hexadecanoyl-[acp] + Malonyl-[acyl-carrier protein] <=> 3-Oxostearoyl-[acp] + Acyl-carrier protein + CO2 (R07762, EC 2.3.1.179, 2.3.1.41). Catalysed by 3-oxoacyl-[acyl-carrier-protein] synthase I: fabB, EE896_12350; 3-oxoacyl-[acyl-carrier-protein] synthase II: fabF, EE896_12335.
3-Oxostearoyl-[acp] => (3R)-3-Hydroxyoctadecanoyl-[acyl-carrier protein]. 3-Oxostearoyl-[acp] + NADPH + H+ <=> (3R)-3-Hydroxyoctadecanoyl-[acyl-carrier protein] + NADP+ (R07763, EC 1.1.1.100). Catalysed by 3-oxoacyl-[acyl-carrier protein] reductase: fabG, EE896_16980.
(3R)-3-Hydroxyoctadecanoyl-[acyl-carrier protein] => (2E)-Octadecenoyl-[acp]. (3R)-3-Hydroxyoctadecanoyl-[acyl-carrier protein] <=> (2E)-Octadecenoyl-[acp] + H2O (R07764, EC 2.3.1.-, 4.2.1.-). Catalysed by 3-hydroxyacyl-[acyl-carrier-protein] dehydratase: fabZ.
(2E)-Octadecenoyl-[acp] => Octadecanoyl-[acyl-carrier protein]. (2E)-Octadecenoyl-[acp] + NADH + H+ <=> Octadecanoyl-[acyl-carrier protein] + NAD+ (R07765, EC 1.3.1.9). Catalysed by enoyl-[acyl-carrier protein] reductase I: fabI.

## Modules complete in this genome
beta-Oxidation, acyl-CoA synthesis (M00086)
Fatty acid biosynthesis, initiation (M00082)
Fatty acid biosynthesis, elongation (M00083)
beta-Oxidation (M00087)

## Related pathways
Citrate cycle (TCA cycle)
